Cardiolipin Biosynthesis CL(12:0/i-15:0/18:0/20:0) (SMP0193925)

Organism: Homo sapiens
Category: Metabolite Pathway / Metabolic

Description:
Cardiolipin (CL) is an important component of the inner mitochondrial membrane where it constitutes about 20% of the total lipid composition. It is essential for the optimal function of numerous enzymes that are involved in mitochondrial energy metabolism (Wikipedia). Cardiolipin biosynthesis occurs mainly in the mitochondria, but there also exists an alternative synthesis route for CDP-diacylglycerol that takes place in the endoplasmic reticulum. This second route may supplement this pathway. All membrane-localized enzymes are coloured dark green in the image. First, dihydroxyacetone phosphate (or glycerone phosphate) from glycolysis is used by the cytosolic enzyme glycerol-3-phosphate dehydrogenase [NAD(+)] to synthesize sn-glycerol 3-phosphate. Second, the mitochondrial outer membrane enzyme glycerol-3-phosphate acyltransferase esterifies an acyl-group to the sn-1 position of sn-glycerol 3-phosphate to form 1-acyl-sn-glycerol 3-phosphate (lysophosphatidic acid or LPA). Third, the enzyme 1-acyl-sn-glycerol-3-phosphate acyltransferase converts LPA into phosphatidic acid (PA or 1,2-diacyl-sn-glycerol 3-phosphate) by esterifying an acyl-group to the sn-2 position of the glycerol backbone. PA is then transferred to the inner mitochondrial membrane to continue cardiolipin synthesis. Fourth, magnesium-dependent phosphatidate cytidylyltransferase catalyzes the conversion of PA into CDP-diacylglycerol. Fifth, CDP-diacylglycerol--glycerol-3-phosphate 3-phosphatidyltransferase synthesizes phosphatidylglycerophosphate (PGP). Sixth, phosphatidylglycerophosphatase and protein-tyrosine phosphatase dephosphorylates PGP to form phosphatidylglycerol (PG). Last, cardiolipin synthase catalyzes the synthesis of cardiolipin by transferring a phosphatidyl group from a second CDP-diacylglycerol to PG. It requires a divalent metal cation cofactor.

Proteins:
Glycerol-3-phosphate dehydrogenase [NAD(+)], cytoplasmic (GPD1, P21695); 1-Acyl-sn-glycerol-3-phosphate acyltransferase epsilon (AGPAT5, Q9NUQ2); Phosphatidate cytidylyltransferase 2 (CDS2, O95674); CDP-diacylglycerol--glycerol-3-phosphate 3-phosphatidyltransferase, mitochondrial (PGS1, Q32NB8); Phosphatidylglycerophosphatase and protein-tyrosine phosphatase 1 (PTPMT1, Q8WUK0); Cardiolipin synthase (CRLS1, Q9UJA2); Glycerol-3-phosphate acyltransferase

Genes in the diagram:
GPAM

Metabolites:
CDP-DG(18:0/20:0); Coenzyme A; Cytidine monophosphate; Cytidine triphosphate; Dihydroxyacetone phosphate; Glycerol 3-phosphate; Hydrogen Ion; Isopentadecanoyl-CoA; Lauroyl-CoA; LysoPA(12:0/0:0); NAD; NADH; PG(16:0/16:0); Phosphate; Pyrophosphate; Water

Reactions among these elements:
1. Dihydroxyacetone phosphate + NADH => Glycerol 3-phosphate + NAD; catalyst: Glycerol-3-phosphate dehydrogenase [NAD(+)], cytoplasmic (GPD1)
2. Lauroyl-CoA + Glycerol 3-phosphate => Coenzyme A + LysoPA(12:0/0:0); catalyst: Glycerol-3-phosphate acyltransferase (GPAM), glycerol-3-phosphate acyltransferase

References:
PMID 16678169, PMID 21173190, PMID 22409430, PMID 18238778, PMID 16460752, PMID 24549054, PMID 7772607, PMID 14702039, PMID 17974005